Cardiolipin Biosynthesis CL(15:0/15:0/i-16:0/i-24:0) (SMP0204586)

Organism: Homo sapiens
Category: Metabolic

Description:
Cardiolipin (CL) is an important component of the inner mitochondrial membrane where it constitutes about 20% of the total lipid composition. It is essential for the optimal function of numerous enzymes that are involved in mitochondrial energy metabolism (Wikipedia). Cardiolipin biosynthesis occurs mainly in the mitochondria, but there also exists an alternative synthesis route for CDP-diacylglycerol that takes place in the endoplasmic reticulum. This second route may supplement this pathway. All membrane-localized enzymes are coloured dark green in the image. First, dihydroxyacetone phosphate (or glycerone phosphate) from glycolysis is used by the cytosolic enzyme glycerol-3-phosphate dehydrogenase [NAD(+)] to synthesize sn-glycerol 3-phosphate. Second, the mitochondrial outer membrane enzyme glycerol-3-phosphate acyltransferase esterifies an acyl-group to the sn-1 position of sn-glycerol 3-phosphate to form 1-acyl-sn-glycerol 3-phosphate (lysophosphatidic acid or LPA). Third, the enzyme 1-acyl-sn-glycerol-3-phosphate acyltransferase converts LPA into phosphatidic acid (PA or 1,2-diacyl-sn-glycerol 3-phosphate) by esterifying an acyl-group to the sn-2 position of the glycerol backbone. PA is then transferred to the inner mitochondrial membrane to continue cardiolipin synthesis. Fourth, magnesium-dependent phosphatidate cytidylyltransferase catalyzes the conversion of PA into CDP-diacylglycerol. Fifth, CDP-diacylglycerol--glycerol-3-phosphate 3-phosphatidyltransferase synthesizes phosphatidylglycerophosphate (PGP). Sixth, phosphatidylglycerophosphatase and protein-tyrosine phosphatase dephosphorylates PGP to form phosphatidylglycerol (PG). Last, cardiolipin synthase catalyzes the synthesis of cardiolipin by transferring a phosphatidyl group from a second CDP-diacylglycerol to PG. It requires a divalent metal cation cofactor.

Reactions among these elements:
1. Dihydroxyacetone phosphate + NADH => Glycerol 3-phosphate + NAD; enzyme: Glycerol-3-phosphate dehydrogenase [NAD(+)], cytoplasmic (GPD1)
2. CDP-DG(15:0/15:0) + Glycerol 3-phosphate => PGP(15:0/15:0) + Cytidine monophosphate; enzyme: CDP-diacylglycerol--glycerol-3-phosphate 3-phosphatidyltransferase, mitochondrial
3. Pentadecanoyl-CoA + Glycerol 3-phosphate => Coenzyme A + LysoPA(15:0/0:0); enzyme: Glycerol-3-phosphate acyltransferase (GPAM), glycerol-3-phosphate acyltransferase
4. LysoPA(15:0/0:0) + Pentadecanoyl-CoA => Coenzyme A + PA(15:0/15:0); enzyme: 1-Acyl-sn-glycerol-3-phosphate acyltransferase epsilon

Proteins:
Glycerol-3-phosphate dehydrogenase [NAD(+)], cytoplasmic (GPD1, P21695); 1-Acyl-sn-glycerol-3-phosphate acyltransferase epsilon (AGPAT5, Q9NUQ2); Phosphatidate cytidylyltransferase 2 (CDS2, O95674); CDP-diacylglycerol--glycerol-3-phosphate 3-phosphatidyltransferase, mitochondrial (PGS1, Q32NB8); Phosphatidylglycerophosphatase and protein-tyrosine phosphatase 1 (PTPMT1, Q8WUK0); Cardiolipin synthase (CRLS1, Q9UJA2); Glycerol-3-phosphate acyltransferase

Genes in the diagram:
GPAM

Metabolites:
CDP-DG(15:0/15:0); CDP-DG(i-16:0/i-24:0); Coenzyme A; Cytidine monophosphate; Cytidine triphosphate; Dihydroxyacetone phosphate; Glycerol 3-phosphate; Hydrogen Ion; LysoPA(15:0/0:0); NAD; NADH; PA(15:0/15:0); Pentadecanoyl-CoA; PG(16:0/16:0); PGP(15:0/15:0); Phosphate; Pyrophosphate; Water

References:
PMID 16678169, PMID 21173190, PMID 22409430, PMID 16460752, PMID 24549054, PMID 7772607, PMID 14702039, PMID 17974005